One subsystem of KBase model GCF_000007025.1, a genome-scale metabolic model of Rickettsia conorii str. Malish 7: 3 reactions and 1 gene.
The model file names no subsystems; reactions are grouped by the subsystem or pathway that their identifiers have in BiGG, VMH, KEGG or MetaCyc, so a group may be only a fragment of its pathway.

- H2O + Inositol 4-phosphate → Phosphate + L-Inositol in the cytosol. 1D-myo-Inositol 4-phosphate phosphohydrolase (EC 3.1.3.25), encoded by RC_RS01650. KEGG R01186.
- D-glucose-6-phosphate → Inositol 1-phosphate in the cytosol. myo-Inositol-1-phosphate synthase, no gene assigned.
- H2O + Inositol 1-phosphate → Phosphate + L-Inositol in the cytosol. 1D-myo-Inositol 1-phosphate phosphohydrolase (EC 3.1.3.25), encoded by RC_RS01650. KEGG R01185.

Subsystem: Inositol phosphate metabolism